One subsystem of Cacetobut_824 (ErlonMendes/Engenharia-Quimica-MATLAB), a genome-scale metabolic model of Clostridium acetobutylicum ATCC 824: 27 reactions and 34 genes.

reaction | equation | compartment | EC | gene rule | PMID
Glucokinase | alpha D-Glucose + ATP → ADP + alpha-D-glucose 6-phosphate + H+ | cytoplasm | 2.7.1.2 | CAC1086 or CAC2613 | -
glucose-6-phosphate isomerase | alpha-D-glucose 6-phosphate ⇌ D-Fructose 6-phosphate | cytoplasm | 5.3.1.9 | CAC2680 | -
phosphofructokinase | ATP + D-Fructose 6-phosphate → ADP + H+ + D-Fructose 1,6-bisphosphate | cytoplasm | 2.7.1.11 | CAC0517 | -
fructose-bisphosphatase | D-Fructose 1,6-bisphosphate + H2O → Phosphate + D-Fructose 6-phosphate | cytoplasm | 3.1.3.11 | CAC1572 or CAC1088 | -
glucose-6-phosphate isomerase | beta-D-glucose 6-phosphate ⇌ D-Fructose 6-phosphate | cytoplasm | - | CAC2680 | -
fructose-bisphosphate aldolase | D-Fructose 1,6-bisphosphate ⇌ Glyceraldehyde 3-phosphate + Dihydroxyacetone phosphate | cytoplasm | 4.1.2.13 | CAC0827 or CAP0064 | -
triose-phosphate isomerase | Dihydroxyacetone phosphate ⇌ Glyceraldehyde 3-phosphate | cytoplasm | 5.3.1.1 | CAC0711 | -
glyceraldehyde-3-phosphate dehydrogenase | Phosphate + Glyceraldehyde 3-phosphate + NAD+ ⇌ H+ + 3-Phospho-D-glyceroyl phosphate + NADH | cytoplasm | 1.2.1.12, 1.2.1.59 | CAC0709 | -
phosphoglycerate kinase | ATP + 3-Phospho-D-glycerate ⇌ ADP + 3-Phospho-D-glyceroyl phosphate | cytoplasm | 2.7.2.3 | CAC0710 | -
glyceraldehyde-3-phosphate dehydrogenase (NADP+) | H2O + Glyceraldehyde 3-phosphate + NADP+ → 2 H+ + 3-Phospho-D-glycerate + NADPH | cytoplasm | - | CAC3657 | -
phosphoglycerate mutase | D-Glycerate 2-phosphate ⇌ 3-Phospho-D-glycerate | cytoplasm | 5.4.2.1, 5.4.2.11, 5.4.2.12 | CAC3021 or CAC2741 or CAC0167 or CAC0712 | -
enolase | D-Glycerate 2-phosphate ⇌ H2O + Phosphoenolpyruvate | cytoplasm | 4.2.1.11 | CAC0713 | -
pyruvate kinase | ADP + H+ + Phosphoenolpyruvate → ATP + Pyruvate | cytoplasm | 2.7.1.40 | CAC0518 or CAC1036 | -
pyruvate carboxylase | ATP + Pyruvate + Bicarbonate → ADP + H+ + Phosphate + Oxaloacetate | cytoplasm | 6.4.1.1 | CAC2660 | -
L-lactate dehydrogenase | NAD+ + D-Lactate ⇌ H+ + Pyruvate + NADH | cytoplasm | 1.1.1.27 | CAC0267 or CAC3552 | -
pyruvate kinase | H+ + Phosphoenolpyruvate + GDP → Pyruvate + GTP | cytoplasm | 2.7.1.40 | CAC0518 or CAC1036 | -
pyruvate kinase | H+ + Phosphoenolpyruvate + CDP → Pyruvate + CTP | cytoplasm | 2.7.1.40 | CAC0518 or CAC1036 | -
pyruvate kinase | H+ + Phosphoenolpyruvate + UDP → Pyruvate + UTP | cytoplasm | 2.7.1.40 | CAC0518 or CAC1036 | -
pyruvate kinase | H+ + Phosphoenolpyruvate + dADP → Pyruvate + dATP | cytoplasm | 2.7.1.40 | CAC0518 or CAC1037 | -
pyruvate kinase | H+ + Phosphoenolpyruvate + dGDP → Pyruvate + dGTP | cytoplasm | - | CAC0518 or CAC1038 | -
fructose-1-phosphate kinase | ATP + D-Fructose 1-phosphate → ADP + H+ + D-Fructose 1,6-bisphosphate | cytoplasm | 2.7.1.56 | CAC0232 | -
Glucokinase | ATP + beta D-Glucose → ADP + H+ + beta-D-glucose 6-phosphate | cytoplasm | - | CAC1086 or CAC2613 | -
glycerate kinase | ATP + Glycerol 3-phosphate → ADP + H+ + 3-Phospho-D-glycerate | cytoplasm | 2.7.1.31 | CAC2834 | -
sirohydrochlorin dehydrogenase (NAD) | NAD+ + dihydrosirohydrochlorin(Precorrin 2) → H+ + NADH + sirohydrochlorin | cytoplasm | 1.3.1.76 | CAC0096 | -
alcohol dehydrogenase (ethanol) | H+ + NADH + Acetaldehyde ⇌ NAD+ + Ethanol | cytoplasm | 1.1.1.1, 1.1.1.71 | CAP0059 or CAP0035 or CAP0162 or CAC3375 | -
alcohol dehydrogenase (buanol) | H+ + NADH + Butanal → NAD+ + butanol | cytoplasm | 1.1.1, 1.1.1.- | CAC3298 or CAC3299 or CAC3392 | -
alcohol dehydrogenase (buanol) | H+ + NADPH + Butanal → NADP+ + butanol | cytoplasm | - | CAC3298 or CAC3299 or CAC3392 | -

Genes: CAC1086, CAC2613, CAC1572, CAC1088, CAC0827, CAP0064, CAC0711, CAC0710, CAC3021, CAC2741, CAC0167, CAC0712, CAC0713, CAC0518, CAC1036, CAC2660, CAC0267, CAC3552, CAC0232, CAC0709, CAC3657, CAC0517, CAC2680, CAC2834, CAC0096, CAC1037, CAC1038, CAP0059, CAP0035, CAP0162, CAC3375, CAC3298, CAC3299, CAC3392

Subsystem: Glycolysis/Gluconeogenesis